A KEGG organism pathway
Organism: Anaplasma marginale St. Maries (Prokaryotes > Bacteria > Alphaproteobacteria > Anaplasma)
Projected from a reference pathway through KEGG orthologs, so not all of it need apply to this organism.

Interactions and regulation (reference wiring, genes placed by orthology):
barA activates AM475 [pleD] by phosphorylation.
dnaA induces expression of dnaB.
The complex of clpP + clpX inhibits czcR.
czcR induces expression of ftsQ, ftsZ, ftsA, ftsW, murG and AM475 [pleD].

Genes:
lon (AM311): ATP-dependent Lon protease [K01338; EC 3.4.21.53]
clpP (AM309): ATP-dependent Clp protease, protease subunit [K01358; EC 3.4.21.92]
dnaA (AM430): chromosomal replication initiator protein [K02313]
dnaB (AM865): replicative DNA helicase [K02314; EC 5.6.2.3]
AM475: two-component system, cell cycle response regulator [K02488; EC 2.7.7.65]
murG (AM471): UDP-N-acetylglucosamine--N-acetylmuramyl-(pentapeptide) pyrophosphoryl-undecaprenol N-acetylglucosamine transferase [K02563; EC 2.4.1.227]
ftsZ (AM1261): cell division protein FtsZ [K03531]
clpX (AM310): ATP-dependent Clp protease ATP-binding subunit ClpX [K03544]
ftsW (AM1287): peptidoglycan glycosyltransferase [K03588; EC 2.4.99.28]
ftsQ (AM206): cell division protein FtsQ [K03589]
ftsA (AM1115): cell division protein FtsA [K03590]
AM833: aspartyl protease family protein [K06985]
barA (AM327): two-component system, cell cycle sensor histidine kinase PleC [K07716; EC 2.7.13.3]
AM1094: regulator of sigma E protease [K11749; EC 3.4.24.-]
czcR (AM1016): two-component system, cell cycle response regulator CtrA [K13584]

This pathway is Cell cycle - Caulobacter - Anaplasma marginale St. Maries.
KEGG pathway ama04112
Class: Cellular Processes > Cell growth and death

Cell cycle progression of Caulobacter crescentus is implemented by an elaborate transcriptional regulatory network. During the life cycle, Caulobacter divides asymmetrically producing two distinct cell types with specialized development programs. The sessile stalked cell immediately initiates a new round of division cycle, whereas the motile swarmer cell remains in the G1 phase for a defined interval before differentiating into the stalked cell and entering into the S phase. The division process is centered around three master regulator proteins, DnaA, GcrA, and CtrA. DnaA and GcrA together drive the synthesis of proteins needed to complete DNA replication. CtrA controls the transcription of a diverse group of genes, which are required for essential morphological, metabolic, and cell cycle events.
